# Metabolic pathways - Balearica regulorum gibbericeps (East African grey crowned-crane) (part 11 of 12)
KEGG pathway breg01100
Organism: Balearica regulorum gibbericeps (East African grey crowned-crane) (Eukaryotes > Animals > Birds > other Neoaves)
Projected from a reference pathway through KEGG orthologs, so not all of it need apply to this organism.
Only part of this genome's gene assignments is listed here.

## Further reactions
  Prostaglandin D2 <=> Prostaglandin H2. Prostaglandin H2 <=> Prostaglandin D2 (R02266, EC 5.3.99.2). Catalysed by prostaglandin-H2 D-isomerase: 104641893; prostaglandin-H2 D-isomerase / glutathione transferase: HPGDS.
  Thromboxane A2 <=> Prostaglandin H2. Prostaglandin H2 <=> Thromboxane A2 (R02268, EC 5.3.99.5). Catalysed by thromboxane-A synthase: TBXAS1 (104636709).
  Nicotinamide-beta-riboside <=> Nicotinamide. Nicotinamide-beta-riboside + Orthophosphate <=> Nicotinamide + alpha-D-Ribose 1-phosphate (R02294, EC 2.4.2.1). Catalysed by purine-nucleoside phosphorylase: PNP.
  Nicotinamide-beta-riboside <=> Nicotinamide D-ribonucleotide. Nicotinamide D-ribonucleotide + H2O <=> Nicotinamide-beta-riboside + Orthophosphate (R02323, EC 3.1.3.5). Catalysed by 5'-nucleotidase: NT5C, NT5C1A, NT5C1B, 104640541, NT5C2, NT5M; 5'-nucleotidase: NT5E.
  Nicotinamide D-ribonucleotide <=> NAD+. NAD+ + H2O <=> AMP + Nicotinamide D-ribonucleotide (R00103, EC 3.6.1.22, 3.6.1.9). Catalysed by ectonucleotide pyrophosphatase/phosphodiesterase family member 1/3: ENPP3, ENPP1; NAD+ diphosphatase: NUDT12, NUDT13.
  Nicotinamide D-ribonucleotide <=> NAD+. ATP + Nicotinamide D-ribonucleotide <=> Diphosphate + NAD+ (R00137, EC 2.7.7.1, 2.7.7.18). Catalysed by nicotinamide mononucleotide adenylyltransferase: NMNAT1, NMNAT3, NMNAT2.
  Nicotinamide D-ribonucleotide <=> Nicotinamide. Nicotinamide D-ribonucleotide + Diphosphate <=> Nicotinamide + 5-Phospho-alpha-D-ribose 1-diphosphate (R01271, EC 2.4.2.12). Catalysed by nicotinamide phosphoribosyltransferase: NAMPT (104630251).
  Nicotinamide-beta-riboside <=> Nicotinamide D-ribonucleotide. ATP + Nicotinamide-beta-riboside <=> ADP + Nicotinamide D-ribonucleotide (R02324, EC 2.7.1.22). Catalysed by nicotinamide/nicotinate riboside kinase: 104631042, NMRK1, NMRK2.
  Bilirubin <=> Bilirubin beta-diglucuronide. 2 UDP-glucuronate + Bilirubin <=> 2 UDP + Bilirubin beta-diglucuronide (R02389, EC 2.4.1.17). Catalysed by glucuronosyltransferase: 104631863, UGT2A2, 104637473, 104637474.
  Bilirubin <=> Biliverdin. Bilirubin + NAD+ <=> Biliverdin + NADH + H+ (R02391, EC 1.3.1.24). Catalysed by biliverdin reductase: BLVRA (104641661); biliverdin reductase / flavin reductase: BLVRB (104641217).
  Bilirubin <=> Biliverdin. Bilirubin + NADP+ <=> Biliverdin + NADPH + H+ (R02393, EC 1.3.1.24). Catalysed by biliverdin reductase: BLVRA; biliverdin reductase / flavin reductase: BLVRB.
  Deoxyuridine <=> dUMP. ATP + Deoxyuridine <=> ADP + dUMP (R02099, EC 2.7.1.21). Catalysed by thymidine kinase: TK1, CMTM4.
  Deoxyuridine <=> dUMP. dUMP + H2O <=> Deoxyuridine + Orthophosphate (R02102, EC 3.1.3.5, 3.1.3.89). Catalysed by 5'-nucleotidase: NT5C, NT5C1A, NT5C1B, 104640541, NT5C2, NT5M; 5'-deoxynucleotidase: HDDC2; 5'-nucleotidase: NT5E.
  Deoxyuridine <=> Uracil. Deoxyuridine + Orthophosphate <=> Uracil + 2-Deoxy-D-ribose 1-phosphate (R02484, EC 2.4.2.3, 2.4.2.1). Catalysed by uridine phosphorylase: UPP1; purine-nucleoside phosphorylase: PNP.
  (R)-Lactaldehyde <=> Methylglyoxal. (R)-Lactaldehyde + NAD+ <=> Methylglyoxal + NADH + H+ (R02527, EC 1.1.1.79). Catalysed by glyoxylate/hydroxypyruvate reductase: GRHPR.
  (R)-S-Lactoylglutathione <=> Methylglyoxal. (R)-S-Lactoylglutathione <=> Glutathione + Methylglyoxal (R02530, EC 4.4.1.5). Catalysed by lactoylglutathione lyase: GLO1 (104630673).
  Prostaglandin F2alpha <=> Prostaglandin E2. Prostaglandin F2alpha + NADP+ <=> Prostaglandin E2 + NADPH + H+ (R02581, EC 1.1.1.184, 1.1.1.189). Catalysed by carbonyl reductase 1: 104633038.
  Prostaglandin E2 <=> Prostaglandin H2. Prostaglandin H2 <=> Prostaglandin E2 (R02265, EC 5.3.99.3). Catalysed by microsomal prostaglandin-E synthase 2: PTGES2 (104630327); microsomal prostaglandin-E synthase 1: PTGES (104634096); cytosolic prostaglandin-E synthase: PTGES3 (104638664).
  N-Trimethyl-2-aminoethylphosphonate <=> CMP-N-trimethyl-2-aminoethylphosphonate. CTP + N-Trimethyl-2-aminoethylphosphonate <=> Diphosphate + CMP-N-trimethyl-2-aminoethylphosphonate (R02590, EC 2.7.7.15). Catalysed by choline-phosphate cytidylyltransferase: PCYT1B, PCYT1A.
  CMP-N-trimethyl-2-aminoethylphosphonate <=> Diacylglyceryl-N-trimethyl-2-aminoethylphosphonate. CMP-N-trimethyl-2-aminoethylphosphonate + 1,2-Diacyl-sn-glycerol <=> CMP + Diacylglyceryl-N-trimethyl-2-aminoethylphosphonate (R04922, EC 2.7.8.2). Catalysed by diacylglycerol cholinephosphotransferase: CHPT1; choline/ethanolamine phosphotransferase: CEPT1.
  beta-D-Fructose 2,6-bisphosphate <=> beta-D-Fructose 6-phosphate. beta-D-Fructose 2,6-bisphosphate + H2O <=> beta-D-Fructose 6-phosphate + Orthophosphate (R02731, EC 3.1.3.46). Catalysed by 6-phosphofructo-2-kinase / fructose-2,6-biphosphatase 3: PFKFB3 (104637374); fructose-2,6-bisphosphatase: TIGAR (104638195).
  beta-D-Fructose 6-phosphate <=> alpha-D-Glucose 6-phosphate. alpha-D-Glucose 6-phosphate <=> beta-D-Fructose 6-phosphate (R02740, EC 5.3.1.9). Catalysed by glucose-6-phosphate isomerase: GPI.
  2-Deoxy-D-ribose 1-phosphate <=> 2-Deoxy-D-ribose 5-phosphate (R02749, EC 5.4.2.7). Catalysed by phosphoglucomutase / phosphopentomutase: PGM2.
  2-Deoxy-D-ribose 5-phosphate <=> D-Glyceraldehyde 3-phosphate. 2-Deoxy-D-ribose 5-phosphate <=> D-Glyceraldehyde 3-phosphate + Acetaldehyde (R01066, EC 4.1.2.4). Catalysed by deoxyribose-phosphate aldolase: DERA (104637792).
  2-Deoxy-D-ribose 5-phosphate <=> Deoxyribose. 2-Deoxy-D-ribose 5-phosphate + ADP <=> Deoxyribose + ATP (R02750, EC 2.7.1.15). Catalysed by ribokinase: RBKS.
  3-Oxoacyl-[acyl-carrier protein] <=> (3R)-3-Hydroxyacyl-[acyl-carrier protein]. (3R)-3-Hydroxyacyl-[acyl-carrier protein] + NADP+ <=> 3-Oxoacyl-[acyl-carrier protein] + NADPH + H+ (R02767, EC 1.1.1.-). Catalysed by carbonyl reductase 4 / 3-oxoacyl-[acyl-carrier protein] reductase beta subunit: CBR4.
  (3R)-3-Hydroxyacyl-[acyl-carrier protein] <=> trans-2,3-Dehydroacyl-[acyl-carrier protein]. (3R)-3-Hydroxyacyl-[acyl-carrier protein] <=> trans-2,3-Dehydroacyl-[acyl-carrier protein] + H2O (R10208, EC 4.2.1.-). Catalysed by 3-hydroxyacyl-thioester dehydratase, animal type: HTD2.
  P1,P4-Bis(5'-xanthosyl) tetraphosphate <=> XTP. P1,P4-Bis(5'-xanthosyl) tetraphosphate + H2O <=> XTP + Xanthosine 5'-phosphate (R02805, EC 3.6.1.17). Catalysed by bis(5'-nucleosidyl)-tetraphosphatase: NUDT2.
  XTP <=> Xanthosine 5'-phosphate. XTP + H2O <=> Xanthosine 5'-phosphate + Diphosphate (R02720, EC 3.6.1.66). Catalysed by XTP/dITP diphosphohydrolase: ITPA.
  5-Hydroxyindoleacetaldehyde <=> Serotonin. Serotonin + H2O + Oxygen <=> 5-Hydroxyindoleacetaldehyde + Ammonia + Hydrogen peroxide (R02908, EC 1.4.3.4). Catalysed by monoamine oxidase: 104635932, 104635933.
  Pantetheine <=> Pantetheine 4'-phosphate. ATP + Pantetheine <=> ADP + Pantetheine 4'-phosphate (R02971, EC 2.7.1.33). Catalysed by type II pantothenate kinase: PANK3, PANK2, PANK1.
  Pantetheine <=> Pantothenate. Pantetheine + H2O <=> Pantothenate + Cysteamine (R02973, EC 3.5.1.92). Catalysed by pantetheine hydrolase: 104640481, 104640482, 104641728.
  Leukotriene B4 <=> Leukotriene A4. Leukotriene A4 + H2O <=> Leukotriene B4 (R03057, EC 3.3.2.6). Catalysed by leukotriene-A4 hydrolase: LTA4H (104637050).
  Leukotriene A4 <=> 5(S)-HPETE. 5(S)-HPETE <=> Leukotriene A4 + H2O (R03058, EC 1.13.11.34). Catalysed by arachidonate 5-lipoxygenase: ALOX5 (104631879).
  5(S)-HPETE <=> Arachidonate. Arachidonate + Oxygen <=> 5(S)-HPETE (R01595, EC 1.13.11.34). Catalysed by arachidonate 5-lipoxygenase: ALOX5.
  5(S)-HPETE <=> 5(S)-HETE. 2 Glutathione + 5(S)-HPETE <=> Glutathione disulfide + 5(S)-HETE + H2O (R07034, EC 1.11.1.12). Catalysed by phospholipid-hydroperoxide glutathione peroxidase: GPX4.
  Leukotriene C4 <=> Leukotriene A4. Leukotriene A4 + Glutathione <=> Leukotriene C4 (R03059, EC 4.4.1.20). Catalysed by leukotriene-C4 synthase: LTC4S (104637945), 104638529.
  3-Mercaptolactate <=> Mercaptopyruvate. 3-Mercaptolactate + NAD+ <=> Mercaptopyruvate + NADH + H+ (R03104, EC 1.1.1.27). Catalysed by L-lactate dehydrogenase: 104633756, LDHB.
  N-Formyl-L-aspartate <=> L-Aspartate. N-Formyl-L-aspartate + H2O <=> Formate + L-Aspartate (R00526, EC 3.5.1.15). Catalysed by aspartoacylase: ASPA.
  4-Trimethylammoniobutanal <=> 4-Trimethylammoniobutanoate. 4-Trimethylammoniobutanal + NAD+ + H2O <=> 4-Trimethylammoniobutanoate + NADH + H+ (R03283, EC 1.2.1.3, 1.2.1.47). Catalysed by aldehyde dehydrogenase (NAD+): ALDH2; aldehyde dehydrogenase family 9 member A1: ALDH9A1; aldehyde dehydrogenase family 7 member A1: ALDH7A1.
  4-Trimethylammoniobutanoate <=> Carnitine. 4-Trimethylammoniobutanoate + 2-Oxoglutarate + Oxygen <=> Carnitine + Succinate + CO2 (R02397, EC 1.14.11.1). Catalysed by gamma-butyrobetaine dioxygenase: BBOX1 (104639141).
  Pseudouridine <=> Pseudouridine 5'-phosphate. ATP + Pseudouridine <=> ADP + Pseudouridine 5'-phosphate (R03315, EC 2.7.1.83). Catalysed by pseudouridylate synthase / pseudouridine kinase: 104641746.
  D-myo-Inositol 1,3-bisphosphate <=> Inositol 1-phosphate. D-myo-Inositol 1,3-bisphosphate + H2O <=> Inositol 1-phosphate + Orthophosphate (R03330, EC 3.1.3.64). Catalysed by myotubularin: MTM1.
  Protein lysine <=> Procollagen 5-hydroxy-L-lysine. Protein lysine + 2-Oxoglutarate + Oxygen <=> Procollagen 5-hydroxy-L-lysine + Succinate + CO2 (R03376, EC 1.14.11.4). Catalysed by procollagen-lysine,2-oxoglutarate 5-dioxygenase 1: PLOD1 (104635865); procollagen-lysine,2-oxoglutarate 5-dioxygenase 2: PLOD2 (104635116), 104643113.
  Procollagen 5-hydroxy-L-lysine <=> 5-(D-Galactosyloxy)-L-lysine-procollagen. UDP-alpha-D-galactose + Procollagen 5-hydroxy-L-lysine <=> UDP + 5-(D-Galactosyloxy)-L-lysine-procollagen (R03380, EC 2.4.1.50). Catalysed by collagen beta-1,O-galactosyltransferase: COLGALT2 (104630417).
  L-Hydroxylysine <=> 5-Phosphooxy-L-lysine. GTP + L-Hydroxylysine <=> GDP + 5-Phosphooxy-L-lysine (R03378, EC 2.7.1.81). Catalysed by hydroxylysine kinase: HYKK (104629213).
  5-Phosphooxy-L-lysine <=> L-2-Aminoadipate 6-semialdehyde. 5-Phosphooxy-L-lysine + H2O <=> L-2-Aminoadipate 6-semialdehyde + Ammonia + Orthophosphate (R10270, EC 4.2.3.134). Catalysed by 5-phosphonooxy-L-lysine phospho-lyase: PHYKPL (104630615).
  1-(1-Alkenyl)-sn-glycero-3-phosphoethanolamine <=> sn-Glycero-3-phosphoethanolamine. 1-(1-Alkenyl)-sn-glycero-3-phosphoethanolamine + H2O <=> Aldehyde + sn-Glycero-3-phosphoethanolamine (R03415, EC 3.3.2.2). Catalysed by alkenylglycerophosphocholine hydrolase: TMEM86A (104638496).
  N6,N6,N6-Trimethyl-L-lysine <=> (3S)-3-Hydroxy-N6,N6,N6-trimethyl-L-lysine. N6,N6,N6-Trimethyl-L-lysine + 2-Oxoglutarate + Oxygen <=> (3S)-3-Hydroxy-N6,N6,N6-trimethyl-L-lysine + Succinate + CO2 (R03451, EC 1.14.11.8). Catalysed by trimethyllysine dioxygenase: TMLHE (104639213).
  1D-myo-Inositol 3,4,5,6-tetrakisphosphate <=> 1D-myo-Inositol 1,3,4,5,6-pentakisphosphate. ATP + 1D-myo-Inositol 3,4,5,6-tetrakisphosphate <=> ADP + 1D-myo-Inositol 1,3,4,5,6-pentakisphosphate (R03479, EC 2.7.1.134). Catalysed by inositol-1,3,4-trisphosphate 5/6-kinase / inositol-tetrakisphosphate 1-kinase: ITPK1.
  2-Hydroxyglutarate <=> 2-Oxoglutarate. 2-Hydroxyglutarate + FAD <=> 2-Oxoglutarate + FADH2 (R03534, EC 1.1.99.2). Catalysed by 2-hydroxyglutarate dehydrogenase: L2HGDH (104641613).
  L-Selenocysteine <=> L-Alanine + Hydrogen selenide. L-Selenocysteine + Reduced acceptor <=> Hydrogen selenide + L-Alanine + Acceptor (R03599, EC 4.4.1.16). Catalysed by selenocysteine lyase: SCLY (104638523).
  Hydrogen selenide <=> Selenophosphoric acid. ATP + Hydrogen selenide + H2O <=> AMP + Selenophosphoric acid + Orthophosphate (R03595, EC 2.7.9.3). Catalysed by selenide, water dikinase: SEPHS1 (104630541).
  Selenophosphoric acid <=> L-Selenocysteinyl-tRNA(Sec). O-Phosphoseryl-tRNA(Sec) + Selenophosphoric acid + H2O <=> L-Selenocysteinyl-tRNA(Sec) + 2 Orthophosphate (R08224, EC 2.9.1.2). Catalysed by O-phospho-L-seryl-tRNASec:L-selenocysteinyl-tRNA synthase: SEPSECS (104634232).
  Linoleate <=> Phosphatidylcholine. Phosphatidylcholine + H2O <=> 1-Acyl-sn-glycero-3-phosphocholine + Linoleate (R07064, EC 3.1.1.4). Catalysed by secretory phospholipase A2: PLA2G10, PLA2G12B, PLA2G12A, PLA2G1B, 104640126, 104640128, 104640129, PLA2G2E, 104642204; phospholipase B1, membrane-associated: PLB1; cytosolic phospholipase A2: 104631606, 104631758, PLA2G4F, 104635160, 104635161, 104638772, 104638773, 104638896, 104640104, PLA2G4A; calcium-independent phospholipase A2: PLA2G6.
  L-Dopachrome <=> 5,6-Dihydroxyindole-2-carboxylate (R03673, EC 5.3.3.12). Catalysed by dopachrome tautomerase: DCT (104632045).
  5,6-Dihydroxyindole-2-carboxylate <=> 5,6-Indolequinone-2-carboxylic acid. 2 5,6-Dihydroxyindole-2-carboxylate + Oxygen <=> 2 5,6-Indolequinone-2-carboxylic acid + 2 H2O (R08965, EC 1.14.18.-). Catalysed by tyrosinase-related protein 1: TYRP1 (104638821).
  5,6-Dihydroxyindole <=> Indole-5,6-quinone. 2 5,6-Dihydroxyindole + Oxygen <=> 2 Indole-5,6-quinone + 2 H2O (R04884, EC 1.14.18.1). Catalysed by tyrosinase: TYR.
  2-Dehydro-3-deoxy-L-fuconate <=> L-Fuconate. L-Fuconate <=> 2-Dehydro-3-deoxy-L-fuconate + H2O (R03688, EC 4.2.1.68). Catalysed by L-fuconate dehydratase: ENOSF1 (104638284).
  Aminoacetone <=> Methylglyoxal. Aminoacetone + H2O + Oxygen <=> Methylglyoxal + Ammonia + Hydrogen peroxide (R02529, EC 1.4.3.21, 1.4.3.4). Catalysed by monoamine oxidase: 104635932, 104635933; primary-amine oxidase: 104637102.
  Linoleoyl-CoA <=> gamma-Linolenoyl-CoA. Linoleoyl-CoA + 2 Ferrocytochrome b5 + Oxygen + 2 H+ <=> gamma-Linolenoyl-CoA + 2 Ferricytochrome b5 + 2 H2O (R03814, EC 1.14.19.3). Catalysed by acyl-CoA 6-desaturase (Delta-6 desaturase): 104632474.
  Tryparedoxin <=> Tryparedoxin disulfide. 2'-Deoxyribonucleoside diphosphate + Tryparedoxin disulfide + H2O <=> Ribonucleoside diphosphate + Tryparedoxin (R08363, EC 1.17.4.1). Catalysed by ribonucleoside-diphosphate reductase subunit M1: RRM1; ribonucleoside-diphosphate reductase subunit M2: RRM2, RRM2B.
  Protein lysine <=> Protein N6-methyl-L-lysine. Protein lysine + S-Adenosyl-L-methionine <=> Protein N6-methyl-L-lysine + S-Adenosyl-L-homocysteine (R03875, EC 2.1.1.354, 2.1.1.355, 2.1.1.356, 2.1.1.357, 2.1.1.359, 2.1.1.360, 2.1.1.361, 2.1.1.364, 2.1.1.367, 2.1.1.370, 2.1.1.371, 2.1.1.60). Catalysed by [histone H3]-lysine9 N-methyltransferase (ecotropic virus integration site 1 protein): MECOM (104638097); [histone H3]-lysine4 N-trimethyltransferase ASH1L: 104637573; [histone H3]-lysine4 N-trimethyltransferase MLL1: KMT2A (104636978); [histone H3]-lysine4 N-trimethyltransferase MLL3: KMT2C (104636206); [histone H3]-lysine9 N-trimethyltransferase SUV39H: SUV39H2 (104630351); [histone H3]-lysine9 N-trimethyltransferase EHMT: EHMT1 (104640884); [histone H3]-lysine4 N-trimethyltransferase SETD1: SETD1B (104629600); [histone H3]-lysine36 N-trimethyltransferase: SETD2 (104641398); [histone H3]-lysine36 N-dimethyltransferase NSD2: NSD2 (104633308); [histone H3]-lysine4 N-dimethyltransferase / [histone H3]-lysine27 N-dimethyltransferase: NSD3 (104638549); [histone H3]-lysine4/36 N-trimethyltransferase SMYD: SMYD1 (104635781), SMYD2 (104635877); [histone H3]-lysine79 N-trimethyltransferase: DOT1L (104642520); [histone H4]-lysine20 N-methyltransferase SETD8: KMT5A (104635738); [histone H3]-lysine27 N-trimethyltransferase EZH2: EZH2 (104633949); [histone H3]-lysine4 N-methyltransferase: SETD7 (104633114); [histone H3]-lysine9 N-trimethyltransferase PRDM2: PRDM2 (104630641); [histone H3]-lysine36 N-dimethyltransferase SETMAR: 104635093; [histone H3]-lysine36 N-dimethyltransferase NSD1: NSD1 (104643598); [histone H3]-lysine27 N-trimethyltransferase EZH1: EZH1 (104641591); [histone H3]-lysine9 N-trimethyltransferase SETDB2: SETDB2 (104640992); calmodulin-lysine N-methyltransferase: CAMKMT (104639979); [histone H4]-lysine20 N-methyltransferase PRDM6: PRDM6 (104638597); [histone H3]-lysine9 N-methyltransferase: PRDM16 (104634351).
  Protein N6-methyl-L-lysine <=> Protein N6,N6-dimethyl-L-lysine. S-Adenosyl-L-methionine + Protein N6-methyl-L-lysine <=> S-Adenosyl-L-homocysteine + Protein N6,N6-dimethyl-L-lysine (R04866, EC 2.1.1.354, 2.1.1.355, 2.1.1.356, 2.1.1.357, 2.1.1.359, 2.1.1.360, 2.1.1.362, 2.1.1.370, 2.1.1.371, 2.1.1.60). Catalysed by [histone H3]-lysine4 N-trimethyltransferase ASH1L: 104637573; [histone H3]-lysine4 N-trimethyltransferase MLL1: KMT2A; [histone H3]-lysine4 N-trimethyltransferase MLL3: KMT2C; [histone H3]-lysine9 N-trimethyltransferase SUV39H: SUV39H2; [histone H3]-lysine9 N-trimethyltransferase EHMT: EHMT1; [histone H3]-lysine4 N-trimethyltransferase SETD1: SETD1B; [histone H3]-lysine36 N-trimethyltransferase: SETD2; [histone H3]-lysine36 N-dimethyltransferase NSD2: NSD2; [histone H3]-lysine4 N-dimethyltransferase / [histone H3]-lysine27 N-dimethyltransferase: NSD3; [histone H3]-lysine4/36 N-trimethyltransferase SMYD: SMYD1, SMYD2; [histone H3]-lysine79 N-trimethyltransferase: DOT1L; [histone H4]-N-methyl-L-lysine20 N-methyltransferase: KMT5B (104631869); [histone H3]-lysine27 N-trimethyltransferase EZH2: EZH2; [histone H3]-lysine9 N-trimethyltransferase PRDM2: PRDM2; [histone H3]-lysine36 N-dimethyltransferase SETMAR: 104635093; [histone H3]-lysine36 N-dimethyltransferase NSD1: NSD1; [histone H3]-lysine27 N-trimethyltransferase EZH1: EZH1; [histone H3]-lysine9 N-trimethyltransferase SETDB2: SETDB2; calmodulin-lysine N-methyltransferase: CAMKMT.
  Protein N6,N6-dimethyl-L-lysine <=> Protein N6,N6,N6-trimethyl-L-lysine. S-Adenosyl-L-methionine + Protein N6,N6-dimethyl-L-lysine <=> S-Adenosyl-L-homocysteine + Protein N6,N6,N6-trimethyl-L-lysine (R04867, EC 2.1.1.354, 2.1.1.355, 2.1.1.356, 2.1.1.359, 2.1.1.360, 2.1.1.366, 2.1.1.60). Catalysed by [histone H3]-lysine4 N-trimethyltransferase ASH1L: 104637573; [histone H3]-lysine4 N-trimethyltransferase MLL1: KMT2A; [histone H3]-lysine4 N-trimethyltransferase MLL3: KMT2C; [histone H3]-lysine9 N-trimethyltransferase SUV39H: SUV39H2; [histone H3]-lysine9 N-trimethyltransferase EHMT: EHMT1; [histone H3]-N6,N6-dimethyl-lysine9 N-methyltransferase: SETDB1 (104638314); [histone H3]-lysine4 N-trimethyltransferase SETD1: SETD1B; [histone H3]-lysine36 N-trimethyltransferase: SETD2; [histone H3]-lysine36 N-dimethyltransferase NSD2: NSD2; [histone H3]-lysine4 N-dimethyltransferase / [histone H3]-lysine27 N-dimethyltransferase: NSD3; [histone H3]-lysine4/36 N-trimethyltransferase SMYD: SMYD1, SMYD2; [histone H3]-lysine79 N-trimethyltransferase: DOT1L; [histone H3]-lysine27 N-trimethyltransferase EZH2: EZH2; [histone H3]-lysine9 N-trimethyltransferase PRDM2: PRDM2; [histone H3]-lysine36 N-dimethyltransferase NSD1: NSD1; [histone H3]-lysine27 N-trimethyltransferase EZH1: EZH1; [histone H3]-lysine9 N-trimethyltransferase SETDB2: SETDB2; calmodulin-lysine N-methyltransferase: CAMKMT.
  Glutaminyl-tRNA <=> L-Glutamyl-tRNA(Gln). Glutaminyl-tRNA + L-Glutamate + Orthophosphate + ADP <=> L-Glutamyl-tRNA(Gln) + L-Glutamine + ATP + H2O (R03905, EC 6.3.5.7). Catalysed by aspartyl-tRNA(Asn)/glutamyl-tRNA(Gln) amidotransferase subunit A: QRSL1 (104637816); aspartyl-tRNA(Asn)/glutamyl-tRNA(Gln) amidotransferase subunit B: GATB (104643759); aspartyl-tRNA(Asn)/glutamyl-tRNA(Gln) amidotransferase subunit C: GATC (104629342).
  Chondroitin <=> Dermatan (R04104, EC 5.1.3.19). Catalysed by chondroitin-glucuronate 5-epimerase: DSE (104632866), DSEL (104643764).
  3-Hydroxyisovaleryl-CoA <=> 3-Methylcrotonyl-CoA. 3-Hydroxyisovaleryl-CoA <=> 3-Methylcrotonyl-CoA + H2O (R04137, EC 4.2.1.17). Catalysed by enoyl-CoA hydratase / 3-hydroxyacyl-CoA dehydrogenase / 3,2-trans-enoyl-CoA isomerase: EHHADH; enoyl-CoA hydratase / long-chain 3-hydroxyacyl-CoA dehydrogenase: HADHA.
  2-Acyl-1-alkyl-sn-glycero-3-phosphate <=> 1-Alkyl-2-acylglycerol. 2-Acyl-1-alkyl-sn-glycero-3-phosphate + H2O <=> 1-Alkyl-2-acylglycerol + Orthophosphate (R04162, EC 3.1.3.4). Catalysed by phospholipid phosphatase: PLPP2, PLPP1, PLPP3.
  Globoside <=> alpha-D-Galactosyl-(1->4)-beta-D-galactosyl-(1->4)-beta-D-glucosyl-(1<->1)-ceramide. alpha-D-Galactosyl-(1->4)-beta-D-galactosyl-(1->4)-beta-D-glucosyl-(1<->1)-ceramide + N-Acetyl-D-galactosamine <=> Globoside + H2O (R04184, EC 3.2.1.52). Catalysed by hexosaminidase: HEXA, HEXB.
  alpha-D-Galactosyl-(1->4)-beta-D-galactosyl-(1->4)-beta-D-glucosyl-(1<->1)-ceramide <=> Lactosylceramide. alpha-D-Galactosyl-(1->4)-beta-D-galactosyl-(1->4)-beta-D-glucosyl-(1<->1)-ceramide + H2O <=> D-Galactose + Lactosylceramide (R03618, EC 3.2.1.22). Catalysed by alpha-galactosidase: GLA.
  (2S,3S)-3-Hydroxy-2-methylbutanoyl-CoA <=> 2-Methylacetoacetyl-CoA. (2S,3S)-3-Hydroxy-2-methylbutanoyl-CoA + NAD+ <=> 2-Methylacetoacetyl-CoA + NADH + H+ (R04203, EC 1.1.1.35). Catalysed by 3-hydroxyacyl-CoA dehydrogenase: HADH; enoyl-CoA hydratase / 3-hydroxyacyl-CoA dehydrogenase / 3,2-trans-enoyl-CoA isomerase: EHHADH.
  (2S,3S)-3-Hydroxy-2-methylbutanoyl-CoA <=> 2-Methylbut-2-enoyl-CoA. (2S,3S)-3-Hydroxy-2-methylbutanoyl-CoA <=> 2-Methylbut-2-enoyl-CoA + H2O (R04204, EC 4.2.1.17). Catalysed by enoyl-CoA hydratase / 3-hydroxyacyl-CoA dehydrogenase / 3,2-trans-enoyl-CoA isomerase: EHHADH; enoyl-CoA hydratase / long-chain 3-hydroxyacyl-CoA dehydrogenase: HADHA.
  2-Methylbut-2-enoyl-CoA <=> (S)-2-Methylbutanoyl-CoA. (S)-2-Methylbutanoyl-CoA + Acceptor <=> 2-Methylbut-2-enoyl-CoA + Reduced acceptor (R03172, EC 1.3.8.1, 1.3.8.5, 1.3.8.7). Catalysed by butyryl-CoA dehydrogenase: ACADS; acyl-CoA dehydrogenase: 104637099, ACADM; short-chain 2-methylacyl-CoA dehydrogenase: ACADSB.
  2-Aminoethylphosphonate <=> CMP-2-aminoethylphosphonate. CTP + 2-Aminoethylphosphonate <=> Diphosphate + CMP-2-aminoethylphosphonate (R04247, EC 2.7.7.14). Catalysed by ethanolamine-phosphate cytidylyltransferase: PCYT2.
  CMP-2-aminoethylphosphonate <=> Diacylglyceryl-2-aminoethylphosphonate. CMP-2-aminoethylphosphonate + 1,2-Diacyl-sn-glycerol <=> CMP + Diacylglyceryl-2-aminoethylphosphonate (R04920, EC 2.7.8.1). Catalysed by ethanolaminephosphotransferase: 104629208, SELENOI; choline/ethanolamine phosphotransferase: CEPT1.
  trans-3-Hydroxy-L-proline <=> 1-Pyrroline-2-carboxylate. trans-3-Hydroxy-L-proline <=> 1-Pyrroline-2-carboxylate + H2O (R04374, EC 4.2.1.77). Catalysed by trans-L-3-hydroxyproline dehydratase: L3HYPDH (104640823).
  O-1-Alk-1-enyl-2-acyl-sn-glycero-3-phosphoethanolamine <=> 1-Alkyl-2-acylglycerophosphoethanolamine. 1-Alkyl-2-acylglycerophosphoethanolamine + 2 Ferrocytochrome b5 + Oxygen + 2 H+ <=> O-1-Alk-1-enyl-2-acyl-sn-glycero-3-phosphoethanolamine + 2 Ferricytochrome b5 + 2 H2O (R04571, EC 1.14.19.77). Catalysed by plasmanylethanolamine desaturase: PEDS1 (104636102).
  O-1-Alk-1-enyl-2-acyl-sn-glycero-3-phosphoethanolamine <=> 1-Alkenyl-2-acylglycerol. O-1-Alk-1-enyl-2-acyl-sn-glycero-3-phosphoethanolamine + CMP <=> 1-Alkenyl-2-acylglycerol + CDP-ethanolamine (R07384, EC 2.7.8.1). Catalysed by ethanolaminephosphotransferase: 104629208, SELENOI; choline/ethanolamine phosphotransferase: CEPT1.
  O-1-Alk-1-enyl-2-acyl-sn-glycero-3-phosphoethanolamine <=> 2-Acyl-1-(1-alkenyl)-sn-glycero-3-phosphate. O-1-Alk-1-enyl-2-acyl-sn-glycero-3-phosphoethanolamine + H2O <=> 2-Acyl-1-(1-alkenyl)-sn-glycero-3-phosphate + Ethanolamine (R07385, EC 3.1.4.4). Catalysed by phospholipase D1/2: PLD1; phospholipase D3/4: PLD3, PLD4.
  Phosphatidylinositol-3,4,5-trisphosphate <=> 1-Phosphatidyl-D-myo-inositol 4,5-bisphosphate. Phosphatidylinositol-3,4,5-trisphosphate + H2O <=> 1-Phosphatidyl-D-myo-inositol 4,5-bisphosphate + Orthophosphate (R04513, EC 3.1.3.67). Catalysed by phosphatidylinositol-3,4,5-trisphosphate 3-phosphatase and dual-specificity protein phosphatase PTEN: PTEN.
  Phosphatidylinositol-3,4,5-trisphosphate <=> 1-Phosphatidyl-D-myo-inositol 4,5-bisphosphate. ATP + 1-Phosphatidyl-D-myo-inositol 4,5-bisphosphate <=> ADP + Phosphatidylinositol-3,4,5-trisphosphate (R04545, EC 2.7.1.153). Catalysed by phosphatidylinositol-4,5-bisphosphate 3-kinase catalytic subunit alpha/beta/delta: PIK3CD (104636125), PIK3CA (104636734), PIK3CB (104637393); phosphatidylinositol-4,5-bisphosphate 3-kinase catalytic subunit gamma: PIK3CG (104635481).
  D-Galactosyl-N-acetyl-D-galactosaminyl-(N-acetylneuraminyl)-D-galactosyl-D-glucosylceramide <=> N-Acetyl-D-galactosaminyl-(N-acetylneuraminyl)-D-galactosyl-D-glucosylceramide. D-Galactosyl-N-acetyl-D-galactosaminyl-(N-acetylneuraminyl)-D-galactosyl-D-glucosylceramide + H2O <=> N-Acetyl-D-galactosaminyl-(N-acetylneuraminyl)-D-galactosyl-D-glucosylceramide + D-Galactose (R04633, EC 3.2.1.23). Catalysed by beta-galactosidase: GLB1.
  N-Acetyl-D-galactosaminyl-(N-acetylneuraminyl)-D-galactosyl-D-glucosylceramide <=> GM3. N-Acetyl-D-galactosaminyl-(N-acetylneuraminyl)-D-galactosyl-D-glucosylceramide + H2O <=> GM3 + N-Acetyl-D-galactosamine (R04586, EC 3.2.1.52). Catalysed by hexosaminidase: HEXA, HEXB.
  GM3 <=> Lactosylceramide. Lactosylceramide + N-Acetylneuraminate <=> GM3 + H2O (R03491, EC 3.2.1.18). Catalysed by sialidase-2/3/4: NEU2.
  17alpha,21-Dihydroxy-5beta-pregnane-3,11,20-trione <=> Cortisone. 17alpha,21-Dihydroxy-5beta-pregnane-3,11,20-trione + NADP+ <=> Cortisone + NADPH + H+ (R02893, EC 1.3.1.3). Catalysed by 3-oxo-5-beta-steroid 4-dehydrogenase: AKR1D1.
  Dihydrocortisol <=> Cortisol. Dihydrocortisol + NADP+ <=> Cortisol + NADPH + H+ (R02841, EC 1.3.1.3). Catalysed by 3-oxo-5-beta-steroid 4-dehydrogenase: AKR1D1.
  21-Deoxycortisol <=> 11beta-Hydroxyprogesterone. 21-Deoxycortisol + [Oxidized NADPH---hemoprotein reductase] + H2O <=> 11beta-Hydroxyprogesterone + [Reduced NADPH---hemoprotein reductase] + Oxygen (R04852, EC 1.14.14.19). Catalysed by steroid 17alpha-monooxygenase / 17alpha-hydroxyprogesterone deacetylase: CYP17A1.
  5-Hydroxyindoleacetaldehyde <=> 5-Hydroxyindoleacetate. 5-Hydroxyindoleacetaldehyde + NAD+ + H2O <=> 5-Hydroxyindoleacetate + H+ + NADH (R04903, EC 1.2.1.3). Catalysed by aldehyde dehydrogenase (NAD+): ALDH2; aldehyde dehydrogenase family 9 member A1: ALDH9A1; aldehyde dehydrogenase family 7 member A1: ALDH7A1.
  5-Hydroxyindoleacetaldehyde <=> 5-Hydroxyindoleacetate. 5-Hydroxyindoleacetaldehyde + Oxygen + H2O <=> 5-Hydroxyindoleacetate + Hydrogen peroxide (R04904, EC 1.2.3.1). Catalysed by aldehyde oxidase: AOX1.
  5-Hydroxykynurenamine <=> 4,6-Dihydroxyquinoline. 5-Hydroxykynurenamine + H2O + Oxygen <=> 4,6-Dihydroxyquinoline + Ammonia + Hydrogen peroxide + H2O (R04908, EC 1.4.3.4). Catalysed by monoamine oxidase: 104635932, 104635933.
  5-Hydroxykynurenamine <=> 5-Hydroxykynurenine. 5-Hydroxykynurenamine + CO2 <=> 5-Hydroxykynurenine (R04909, EC 4.1.1.28). Catalysed by aromatic-L-amino-acid/L-tryptophan decarboxylase: DDC.
  Se-Methyl-L-selenocysteine <=> Methaneselenol. Se-Methyl-L-selenocysteine + H2O <=> Pyruvate + Ammonia + Methaneselenol (R09366, EC 4.4.1.1, 4.4.1.13). Catalysed by kynurenine---oxoglutarate transaminase / cysteine-S-conjugate beta-lyase / glutamine---phenylpyruvate transaminase: KYAT3, KYAT1; cystathionine gamma-lyase: CTH.
  L-Selenocystathionine <=> Selenohomocysteine. L-Selenocystathionine + H2O <=> Selenohomocysteine + Ammonia + Pyruvate (R04941, EC 4.4.1.13). Catalysed by kynurenine---oxoglutarate transaminase / cysteine-S-conjugate beta-lyase / glutamine---phenylpyruvate transaminase: KYAT3, KYAT1.
  Selenohomocysteine <=> L-Selenomethionine. Selenohomocysteine + 5-Methyltetrahydropteroyltri-L-glutamate <=> L-Selenomethionine + Tetrahydropteroyltri-L-glutamate (R09365, EC 2.1.1.13). Catalysed by 5-methyltetrahydrofolate--homocysteine methyltransferase: MTR.
  L-Selenomethionine <=> Methaneselenol. L-Selenomethionine + H2O <=> Methaneselenol + Ammonia + 2-Oxobutanoate (R04770, EC 4.4.1.1). Catalysed by cystathionine gamma-lyase: CTH.
  L-Selenomethionine <=> Selenomethionyl-tRNA(Met). ATP + L-Selenomethionine + tRNA(Met) <=> AMP + Diphosphate + Selenomethionyl-tRNA(Met) (R04773, EC 6.1.1.10). Catalysed by methionyl-tRNA synthetase: MARS1 (104629670), MARS2 (104636338).
  D-Urobilinogen <=> Bilirubin beta-diglucuronide. Bilirubin beta-diglucuronide + 2 H2O + 3 Reduced acceptor <=> D-Urobilinogen + 2 D-Glucuronate + 3 Acceptor (R04979, EC 3.2.1.31). Catalysed by beta-glucuronidase: GUSB.
  GA1 <=> GA2. GA1 + H2O <=> GA2 + D-Galactose (R05112, EC 3.2.1.23). Catalysed by beta-galactosidase: GLB1.
  GA2 <=> Lactosylceramide. GA2 + H2O <=> Lactosylceramide + N-Acetyl-D-galactosamine (R03492, EC 3.2.1.52). Catalysed by hexosaminidase: HEXA, HEXB.
